Pathway: Biosynthesis of amino acids - Nitrobacter sp. CN101
KEGG pathway nitr01230
Organism: Nitrobacter sp. CN101
Derived from the reference map by orthology, which does not show that the pathway is active here.
Only part of this genome's gene assignments is listed here.
Class: Pathway map

This map presents a modular architecture of the biosynthesis pathways of twenty amino acids, which may be viewed as consisting of the core part and its extensions. The core part is the KEGG module for conversion of three-carbon compounds from glyceraldehyde-3P to pyruvate, together with the pathways around serine and glycine. This KEGG module is the most conserved one in the KEGG MODULE database and is found in almost all the completely sequenced genomes. The extensions are the pathways containing the reaction modules RM001, RM033, RM032, and RM002 for biosynthesis of branched-chain amino acids (left) and basic amino acids (bottom), and the pathways for biosynthesis of histidine and aromatic amino acids (top right). It is interesting to note that the so-called essential amino acids that cannot be synthesized in human and other organisms generally appear in these extensions. Furthermore, the bottom extension of basic amino acids appears to be most divergent containing multiple pathways for lysine biosynthesis and multiple gene sets for arginine biosynthesis.

## Reactions
- (2S,4S)-4-Hydroxy-2,3,4,5-tetrahydrodipicolinate => 2,3,4,5-Tetrahydrodipicolinate. 2,3,4,5-Tetrahydrodipicolinate + NAD+ + H2O <=> (2S,4S)-4-Hydroxy-2,3,4,5-tetrahydrodipicolinate + NADH + H+ (R04198, EC 1.17.1.8). Catalysed by 4-hydroxy-tetrahydrodipicolinate reductase: dapB (NvuCN101_02880).
- (2S,4S)-4-Hydroxy-2,3,4,5-tetrahydrodipicolinate => 2,3,4,5-Tetrahydrodipicolinate. 2,3,4,5-Tetrahydrodipicolinate + NADP+ + H2O <=> (2S,4S)-4-Hydroxy-2,3,4,5-tetrahydrodipicolinate + NADPH + H+ (R04199, EC 1.17.1.8). Catalysed by 4-hydroxy-tetrahydrodipicolinate reductase: dapB.
- LL-2,6-Diaminoheptanedioate <=> meso-2,6-Diaminoheptanedioate (R02735, EC 5.1.1.7). Catalysed by diaminopimelate epimerase: dapF (NvuCN101_10340).
- 2,3,4,5-Tetrahydrodipicolinate => N-Succinyl-2-L-amino-6-oxoheptanedioate. Succinyl-CoA + 2,3,4,5-Tetrahydrodipicolinate + H2O <=> CoA + N-Succinyl-2-L-amino-6-oxoheptanedioate (R04365, EC 2.3.1.117). Catalysed by 2,3,4,5-tetrahydropyridine-2,6-dicarboxylate N-succinyltransferase: dapD (NvuCN101_42540).
- L-Cystathionine => L-Homocysteine. L-Cystathionine + H2O <=> L-Homocysteine + Ammonia + Pyruvate (R01286, EC 4.4.1.13). Catalysed by cysteine-S-conjugate beta-lyase: metC (NvuCN101_28470).
- N-Acetyl-L-glutamate => N-Acetyl-L-glutamate 5-phosphate. ATP + N-Acetyl-L-glutamate <=> ADP + N-Acetyl-L-glutamate 5-phosphate (R02649, EC 2.7.2.8). Catalysed by acetylglutamate kinase: argB (NvuCN101_42560).
- N-Acetyl-L-glutamate 5-phosphate => N-Acetyl-L-glutamate 5-semialdehyde. N-Acetyl-L-glutamate 5-semialdehyde + Orthophosphate + NADP+ <=> N-Acetyl-L-glutamate 5-phosphate + NADPH + H+ (R03443, EC 1.2.1.38). Catalysed by N-acetyl-gamma-glutamyl-phosphate reductase: argC (NvuCN101_30190).
- 2-Dehydro-3-deoxy-D-arabino-heptonate 7-phosphate => 3-Dehydroquinate. 2-Dehydro-3-deoxy-D-arabino-heptonate 7-phosphate <=> 3-Dehydroquinate + Orthophosphate (R03083, EC 4.2.3.4). Catalysed by 3-dehydroquinate synthase: aroB (NvuCN101_04990).
- Phosphoenolpyruvate => Pyruvate. ATP + Pyruvate <=> ADP + Phosphoenolpyruvate (R00200, EC 2.7.1.40). Catalysed by pyruvate kinase: pyk (NvuCN101_35650).
- L-Methionine => S-Adenosyl-L-methionine. Orthophosphate + Diphosphate + S-Adenosyl-L-methionine <=> ATP + L-Methionine + H2O (R00177, EC 2.5.1.6). Catalysed by S-adenosylmethionine synthetase: metK (NvuCN101_15590).
- O-Phospho-L-serine => L-Serine. O-Phospho-L-serine + H2O <=> L-Serine + Orthophosphate (R00582, EC 3.1.3.3). Catalysed by phosphoserine phosphatase: serB (NvuCN101_15890).
- Phenylpyruvate => L-Phenylalanine. L-Phenylalanine + 2-Oxoglutarate <=> Phenylpyruvate + L-Glutamate (R00694, EC 2.6.1.9). Catalysed by histidinol-phosphate aminotransferase: hisC (NvuCN101_07550).
- 3-(4-Hydroxyphenyl)pyruvate => L-Tyrosine. L-Tyrosine + 2-Oxoglutarate <=> 3-(4-Hydroxyphenyl)pyruvate + L-Glutamate (R00734, EC 2.6.1.9). Catalysed by histidinol-phosphate aminotransferase: hisC.
- 3-(Imidazol-4-yl)-2-oxopropyl phosphate => L-Histidinol phosphate. L-Histidinol phosphate + 2-Oxoglutarate <=> 3-(Imidazol-4-yl)-2-oxopropyl phosphate + L-Glutamate (R03243, EC 2.6.1.9). Catalysed by histidinol-phosphate aminotransferase: hisC.
